Fatty acid biosynthesis (even-chain) in Homo sapiens
Subsystem of blankName (saracardoso/Metabolic_Models), a genome-scale metabolic model of Homo sapiens. It holds 30 reactions and 6 genes.

1. MAR02152, EC 2.3.1.85, 2.3.1.179
   acetyl-[ACP] + H+ + malonyl-[ACP] -> [ACP] + acetoacetyl-[ACP] + CO2  (cytosol)
   Genes: OXSM or FASN
   Evidence: PMID 11750882, 4452359, 6137188, 7567999, 7834997, 8962082 Closed in the default model.

2. MAR02153, EC 2.3.1.85, 2.3.1.86, 1.1.1.100
   acetoacetyl-[ACP] + H+ + NADPH -> (R)-3-hydroxybutanoyl-[ACP] + NADP+  (cytosol)
   Genes: FASN
   Evidence: PMID 11750882, 4452359, 6137188, 7567999, 7834997, 8962082 Closed in the default model.

3. MAR02154, EC 2.3.1.85, 4.2.1.59
   (R)-3-hydroxybutanoyl-[ACP] -> but-2-enoyl-[ACP] + H2O  (cytosol)
   Genes: FASN
   Evidence: PMID 6137188, 8962082 Closed in the default model.

4. MAR02155, EC 2.1.3.85, 1.3.1.39
   but-2-enoyl-[ACP] + H+ + NADPH -> butyryl-[ACP] + NADP+  (cytosol)
   Genes: PECR or MECR or FASN Closed in the default model.

5. MAR02156, EC 2.3.1.85, 2.3.1.41, 2.3.1.179
   butyryl-[ACP] + H+ + malonyl-[ACP] -> [ACP] + 3-oxohexanoyl-[ACP] + CO2  (cytosol)
   Genes: OXSM or FASN
   Evidence: PMID 11750882, 4452359, 6137188, 7567999, 7834997, 8962082 Closed in the default model.

6. MAR02157, EC 2.3.1.85, 2.3.1.86, 1.1.1.100
   3-oxohexanoyl-[ACP] + H+ + NADPH -> D-3-hydroxyhexanoyl-[ACP] + NADP+  (cytosol)
   Genes: FASN
   Evidence: PMID 11750882, 4452359, 6137188, 7567999, 7834997, 8962082 Closed in the default model.

7. MAR02158, EC 2.3.1.85, 4.2.1.59
   D-3-hydroxyhexanoyl-[ACP] -> (2E)-hexenoyl-[ACP] + H2O  (cytosol)
   Genes: FASN
   Evidence: PMID 7567999 Closed in the default model.

8. MAR02159, EC 2.3.1.85, 1.3.1.39
   (2E)-hexenoyl-[ACP] + H+ + NADPH -> hexanoyl-[ACP] + NADP+  (cytosol)
   Genes: FASN
   Evidence: PMID 7567999 Closed in the default model.

9. MAR02160, EC 2.3.1.85, 2.3.1.41, 2.3.1.179
   H+ + hexanoyl-[ACP] + malonyl-[ACP] -> [ACP] + 3-oxooctanoyl-[ACP] + CO2  (cytosol)
   Genes: OXSM or FASN
   Evidence: PMID 11750882, 4452359, 6137188, 7567999, 7834997, 8962082 Closed in the default model.

10. MAR02161, EC 2.3.1.85, 2.3.1.86, 1.1.1.100
   3-oxooctanoyl-[ACP] + H+ + NADPH -> (R)-3-hydroxyoctanoyl-[ACP] + NADP+  (cytosol)
   Genes: FASN
   Evidence: PMID 11750882, 4452359, 6137188, 7567999, 7834997, 8962082 Closed in the default model.

11. MAR02162, EC 2.3.1.85, 4.2.1.59
   (R)-3-hydroxyoctanoyl-[ACP] -> (2E)-octenoyl-[ACP] + H2O  (cytosol)
   Genes: FASN
   Evidence: PMID 7567999 Closed in the default model.

12. MAR02163, EC 2.3.1.85, 1.3.1.39
   (2E)-octenoyl-[ACP] + H+ + NADPH -> NADP+ + octanoyl-[ACP]  (cytosol)
   Genes: FASN
   Evidence: PMID 7567999 Closed in the default model.

13. MAR02164, EC 2.3.1.85, 2.3.1.41, 2.3.1.179
   H+ + malonyl-[ACP] + octanoyl-[ACP] -> [ACP] + 3-oxodecanoyl-[ACP] + CO2  (cytosol)
   Genes: OXSM or FASN
   Evidence: PMID 11750882, 4452359, 6137188, 7567999, 7834997, 8962082 Closed in the default model.

14. MAR02165, EC 2.3.1.85, 2.3.1.86, 1.1.1.100
   3-oxodecanoyl-[ACP] + H+ + NADPH -> (R)-3-hydroxydecanoyl-[ACP] + NADP+  (cytosol)
   Genes: FASN
   Evidence: PMID 11750882, 4452359, 6137188, 7567999, 7834997, 8962082 Closed in the default model.

15. MAR02166, EC 2.3.1.85, 4.2.1.59
   (R)-3-hydroxydecanoyl-[ACP] -> (2E)-decenoyl-[ACP] + H2O  (cytosol)
   Genes: FASN
   Evidence: PMID 7567999 Closed in the default model.

16. MAR02167, EC 2.3.1.85, 1.3.1.39
   (2E)-decenoyl-[ACP] + H+ + NADPH -> decanoyl-[ACP] + NADP+  (cytosol)
   Genes: FASN
   Evidence: PMID 7567999 Closed in the default model.

17. MAR02168, EC 2.3.1.85, 2.3.1.41, 2.3.1.179
   decanoyl-[ACP] + H+ + malonyl-[ACP] -> [ACP] + 3-oxododecanoyl-[ACP] + CO2  (cytosol)
   Genes: OXSM or FASN
   Evidence: PMID 11750882, 4452359, 6137188, 7567999, 7834997, 8962082 Closed in the default model.

18. MAR02169, EC 2.3.1.85, 2.3.1.86, 1.1.1.100
   3-oxododecanoyl-[ACP] + H+ + NADPH -> D-3-hydroxydodecanoyl-[ACP] + NADP+  (cytosol)
   Genes: FASN
   Evidence: PMID 11750882, 4452359, 6137188, 7567999, 7834997, 8962082 Closed in the default model.

19. MAR02170, EC 2.3.1.85, 4.2.1.59
   D-3-hydroxydodecanoyl-[ACP] -> (2E)-dodecenoyl-[ACP] + H2O  (cytosol)
   Genes: FASN
   Evidence: PMID 7567999 Closed in the default model.

20. MAR02171, EC 2.3.1.85, 1.3.1.39
   (2E)-dodecenoyl-[ACP] + H+ + NADPH -> dodecanoyl-[ACP] + NADP+  (cytosol)
   Genes: FASN
   Evidence: PMID 7567999 Closed in the default model.

21. MAR02173, EC 2.3.1.85, 2.3.1.41, 2.3.1.179
   dodecanoyl-[ACP] + H+ + malonyl-[ACP] -> [ACP] + 3-oxotetradecanoyl-[ACP] + CO2  (cytosol)
   Genes: OXSM or FASN
   Evidence: PMID 11750882, 4452359, 6137188, 7567999, 7834997, 8962082 Closed in the default model.

22. MAR02174, EC 2.3.1.85, 2.3.1.86, 1.1.1.100
   3-oxotetradecanoyl-[ACP] + H+ + NADPH -> HMA + NADP+  (cytosol)
   Genes: FASN
   Evidence: PMID 11750882, 4452359, 6137188, 7567999, 7834997, 8962082 Closed in the default model.

23. MAR02175, EC 2.3.1.85, 4.2.1.59
   HMA -> (2E)-tetradecenoyl-[ACP] + H2O  (cytosol)
   Genes: FASN
   Evidence: PMID 7567999 Closed in the default model.

24. MAR02176, EC 2.3.1.85, 1.3.1.39
   (2E)-tetradecenoyl-[ACP] + H+ + NADPH -> NADP+ + tetradecanoyl-[ACP]  (cytosol)
   Genes: FASN
   Evidence: PMID 7567999 Closed in the default model.

25. MAR02178, EC 2.3.1.85, 2.3.1.41, 2.3.1.179
   H+ + malonyl-[ACP] + tetradecanoyl-[ACP] -> [ACP] + 3-oxohexadecanoyl-[ACP] + CO2  (cytosol)
   Genes: OXSM or FASN
   Evidence: PMID 11750882, 4452359, 6137188, 7567999, 7834997, 8962082 Closed in the default model.

26. MAR02179, EC 2.3.1.85, 2.3.1.86, 1.1.1.100
   3-oxohexadecanoyl-[ACP] + H+ + NADPH -> (R)-3-hydroxypalmitoyl-[ACP] + NADP+  (cytosol)
   Genes: FASN
   Evidence: PMID 11750882, 4452359, 6137188, 7567999, 7834997, 8962082 Closed in the default model.

27. MAR02180, EC 2.3.1.85, 4.2.1.59
   (R)-3-hydroxypalmitoyl-[ACP] -> (2E)-hexadecenoyl-[ACP] + H2O  (cytosol)
   Genes: FASN
   Evidence: PMID 7567999 Closed in the default model.

28. MAR02181, EC 2.3.1.85, 1.3.1.39
   (2E)-hexadecenoyl-[ACP] + H+ + NADPH -> hexadecanoyl-[ACP] + NADP+  (cytosol)
   Genes: FASN
   Evidence: PMID 7567999 Closed in the default model.

29. MAR04156, EC 6.4.1.2
   acetyl-CoA + ATP + HCO3- -> ADP + H+ + malonyl-CoA + Pi  (cytosol)
   Genes: ACACB or ACACA
   Evidence: PMID 7732023, 16854592, 18455495, 10677481, 16721829, 17126822, 235695, 24055, 6116153, 6116159, 6116163, 6138355, 7732023, 9099716 Closed in the default model.

30. MAR04295, EC 6.4.1.2
   acetyl-CoA + ATP + HCO3- -> ADP + H+ + malonyl-CoA + Pi  (mitochondria)
   Genes: ACACB
   Evidence: PMID 10677481, 16721829, 17126822, 235695, 24055, 6116153, 6116159, 6116163, 6138355, 7732023, 9099716 Closed in the default model.